Sulfur relay system - Burkholderia pseudomallei 1106a
KEGG pathway bpl04122
Organism: Burkholderia pseudomallei 1106a (Prokaryotes > Bacteria > Betaproteobacteria > Burkholderia)
Projected from a reference pathway through KEGG orthologs, so not all of it need apply to this organism.
Only part of this genome's gene assignments is listed here.
Class: Genetic Information Processing > Folding, sorting and degradation

Interactions and regulation (reference wiring, genes placed by orthology)
* iscS/iscS-2 activates BURPS1106A_A2397 [TST].
* iscS/iscS-2 activates BURPS1106A_1684 [tusA].
* moaD activates moaE.

Genes
* trmU (BURPS1106A_3389): tRNA-uridine 2-sulfurtransferase [K00566; EC 2.8.1.13]
* BURPS1106A_A2397: rhodanese-like domain protein [K01011; EC 2.8.1.1, 2.8.1.2]
* thiS (BURPS1106A_3738): sulfur carrier protein [K03154]
* moaE (BURPS1106A_2265): molybdopterin converting factor, subunit 2 [K03635; EC 2.8.1.12]
* moaD (BURPS1106A_2266): sulfur-carrier protein [K03636]
* moaC (BURPS1106A_0826): molybdenum cofactor biosynthesis protein C [K03637; EC 4.6.1.17]
* moaA (BURPS1106A_2864): molybdenum cofactor biosynthesis protein A [K03639; EC 4.1.99.22]
* BURPS1106A_2907: molybdenum cofactor synthesis protein [K03831; EC 2.7.7.75]
* BURPS1106A_1684: conserved hypothetical protein [K04085; EC 2.8.1.-]
* iscS (BURPS1106A_2655): cysteine desulfurase [K04487; EC 2.8.1.7]
* iscS-2 (BURPS1106A_A2865): cysteine desulfurase [K04487; EC 2.8.1.7]
